EMBL GEMs Megamonas hypermegale DSM 1672: Glycine, serine, alanine, and threonine metabolism
Organism: Megamonas hypermegale DSM 1672
3 reactions and 3 genes.
The model file names no subsystems; reactions are grouped by the subsystem or pathway that their identifiers have in BiGG, VMH, KEGG or MetaCyc, so a group may be only a fragment of its pathway.

reaction | equation | compartment | EC | gene rule | PMID
HSDx | L-Homoserine + NAD+ ⇌ L-Aspartate 4-semialdehyde + H+ + NADH | cytosol | 1.1.1.3 | CKV65_RS05070 | -
THRA2i: L-allo-Threonine Aldolase | L-Allo-threonine → Acetaldehyde + Glycine | cytosol | 4.1.2.5 | glyA | -
THRAi: Threonine aldolase | L-Threonine → Acetaldehyde + Glycine | cytosol | 4.1.2.5 | CKV65_RS03910 or glyA | -